Fructose Metabolism (SMP0439542)

Organism: Bartonella quintana str. Toulouse
Category: Metabolite Pathway / Metabolic
Propagated by homology from SMP0000930

Description
Fructose metabolism begins with the transport of Beta-D-fructofuranose through a fructose PTS permease, resulting in a Beta-D-fructofuranose 1-phosphate. This compound is phosphorylated by an ATP driven 1-phosphofructokinase resulting in a fructose 1,6-biphosphate. This compound can either react with a fructose bisphosphate aldolase class 1 resulting in D-glyceraldehyde 3-phosphate and a dihydroxyacetone phosphate or through a fructose biphosphate aldolase class 2 resulting in a D-glyceraldehyde 3-phosphate. This compound can then either react in a reversible triosephosphate isomerase resulting in a dihydroxyacetone phosphate or react with a phosphate through a NAD dependent Glyceraldehyde 3-phosphate dehydrogenase resulting in a glyceric acid 1,3-biphosphate. This compound is desphosphorylated by a phosphoglycerate kinase resulting in a 3-phosphoglyceric acid.This compound in turn can either react with a 2,3-bisphosphoglycerate-independent phosphoglycerate mutase or a 2,3-bisphosphoglycerate-independent phosphoglycerate mutase resulting in a 2-phospho-D-glyceric acid. This compound interacts with an enolase resulting in a phosphoenolpyruvic acid and water. Phosphoenolpyruvic acid can react either through a AMP driven phosphoenoylpyruvate synthase or a ADP driven pyruvate kinase protein complex resulting in a pyruvic acid. Pyruvic acid reacts with CoA through a NAD driven pyruvate dehydrogenase complex resulting in a carbon dioxide and a Acetyl-CoA which gets incorporated into the TCA cycle pathway.